28131.7 (emmamglass/PATHGENN): genome-scale metabolic model of Prevotella intermedia
File 28131.7.sbml in the GitHub repository emmamglass/PATHGENN.

The model has 775 reactions, 839 metabolites and 547 genes. Metabolites by compartment: cytosol 801, extracellular 38.
The model file names no subsystems; reactions are grouped by the subsystem or pathway that their identifiers have in BiGG, VMH, KEGG or MetaCyc, so a group may be only a fragment of its pathway.

Subsystems (reactions, genes):
- Reactions with no subsystem: 71, 74
- Purine metabolism: 67, 62
- Pyrimidine metabolism: 58, 52
- Exchange and demand reactions: 44, 0
- Fatty acid biosynthesis: 42, 11
- Transport: 34, 0
- Glycolysis / Gluconeogenesis: 19, 23
- Glycine, serine and threonine metabolism: 18, 19
- Ubiquinone and other terpenoid-quinone biosynthesis: 17, 13
- Arginine and proline metabolism: 16, 14
- One carbon pool by folate: 15, 10
- Cysteine and methionine metabolism: 15, 18
- Glycerophospholipid metabolism: 15, 10
- Phenylalanine, tyrosine and tryptophan biosynthesis: 15, 14
- Nicotinate and nicotinamide metabolism: 14, 18
- Folate biosynthesis: 13, 12
- Lipopolysaccharide biosynthesis: 13, 16
- Terpenoid backbone biosynthesis: 11, 9
- Pentose phosphate pathway: 11, 11
- Alanine, aspartate and glutamate metabolism: 11, 14
- Riboflavin metabolism: 10, 10
- Porphyrin and chlorophyll metabolism: 10, 17
- Fructose and mannose metabolism: 10, 15
- Pantothenate and CoA biosynthesis: 10, 8
- Drug metabolism - other enzymes: 9, 9
- Amino sugar and nucleotide sugar metabolism: 9, 10
- Valine, leucine and isoleucine degradation: 9, 4
- Lysine biosynthesis: 8, 10
- Thiamine metabolism: 8, 15
- Peptidoglycan biosynthesis: 6, 9
- Methane metabolism: 6, 6
- Streptomycin biosynthesis: 6, 8
- Galactose metabolism: 6, 4
- Chlorocyclohexane and chlorobenzene degradation: 6, 2
- Phenylalanine metabolism: 6, 6
- Starch and sucrose metabolism: 5, 9
- Selenocompound metabolism: 5, 14
- Citrate cycle (TCA cycle): 5, 12
- Pyruvate metabolism: 5, 7
- Toluene degradation: 5, 2
- Fatty Acid Degradation: 4, 2
- Glyoxylate and dicarboxylate metabolism: 4, 9
- Nitrogen metabolism: 4, 11
- Propanoate metabolism: 4, 4
- Histidine metabolism: 4, 4
- Steroid biosynthesis: 4, 1
- fatty acid beta-oxidation II (peroxisome): 3, 2
- Glycerolipid metabolism: 3, 5
- D-Alanine metabolism: 3, 4
- Sphingolipid metabolism: 3, 3
- Glutathione metabolism: 3, 5
- Vitamin B6 metabolism: 3, 3
- D-Glutamine and D-glutamate metabolism: 3, 3
- beta-Alanine metabolism: 3, 3
- C5-Branched dibasic acid metabolism: 3, 5
- Monoterpenoid biosynthesis: 3, 1
- Carbon fixation in photosynthetic organisms: 3, 2
- Sulfur metabolism: 3, 3
- Biotin metabolism: 3, 2
- Phosphonate and phosphinate metabolism: 2, 2
- Arachidonic acid metabolism: 2, 2
- Butanoate metabolism: 2, 2
- Taurine and hypotaurine metabolism: 2, 2
- Limonene and pinene degradation: 2, 2
- Ascorbate and aldarate metabolism: 2, 3
- Tryptophan metabolism: 2, 2
- dTDP-3-acetamido-alpha-D-fucose biosynthesis: 2, 2
- Fluorobenzoate degradation: 2, 1
- Pentose and glucuronate interconversions: 2, 1
- Inositol phosphate metabolism: 2, 2
- Butirosin and neomycin biosynthesis: 2, 1
- superpathway of seleno-compound metabolism: 1, 1
- Biosynthesis of unsaturated fatty acids: 1, 3
- Steroid hormone biosynthesis: 1, 1
- Kdo transfer to lipid IVA III (Chlamydia): 1, 2
- molybdenum cofactor biosynthesis: 1, 2
- nylon-6 oligomer degradation: 1, 1
- N-Glycan biosynthesis: 1, 2
- pyruvate fermentation to acetate and lactate I: 1, 1
- superpathway of cytosolic glycolysis (plants), pyruvate dehydrogenase and TCA cycle: 1, 1
- superpathway of (Kdo)2-lipid A biosynthesis: 1, 1
- Caprolactam degradation: 1, 3
- Biosynthesis of ansamycins: 1, 1
- lactose degradation II: 1, 1
- Clavulanic acid biosynthesis: 1, 1
- Phenylpropanoid biosynthesis: 1, 1
- enterobacterial common antigen biosynthesis: 1, 3
- Styrene degradation: 1, 1
- Aminobenzoate degradation: 1, 1
- Tyrosine metabolism: 1, 1
- cyanate degradation: 1, 1
- Lipoic acid metabolism: 1, 1
- Polycyclic aromatic hydrocarbon degradation: 1, 1
- Chloroalkane and chloroalkene degradation: 1, 2
- superpathway of phospholipid biosynthesis I (bacteria): 1, 0
- iron reduction and absorption: 1, 0

Biomass reaction Biomass Reaction: 0.4 Protein biosynthesis + 0.15 RNA transcription + 0.05 DNA replication + 0.05 Lipid + 0.2 Cofactor Pool + 20 H2O + 20 ATP => Biomass + 20 ADP + 20 Phosphate